Organism: Saccharomyces cerevisiae
Category: Metabolite Pathway / Metabolic

Description
The biosynthesis of cardiolipin (CL) begins in the endoplasmic reticulum. Glycerone phosphate interacts with an NADPH resulting in the release of NADP and glycerol 3-phosphate. Glycerol 3-phosphate reacts with glycerol-3-phosphate O-acyltransferase resulting in the release of 1-acyl-sn-glycerol 3-phosphate (lysophosphatidic acid or LysoPA). The resulting compound reacts with an acyl-CoA via lysophosphatidate acyltransferase, resulting in the release of a phosphatidic acid (PA or 1,2-diacyl-sn-glycerol 3-phosphate). Phosphatidic acid is transported to the mitochondrial outer membrane. Once in, it gets transported into the mitochondrial inner membrane. The phosphatidic acid reacts with cytidine triphosphate through a phosphatidate cytidyltransferase resulting in the release of a CDP-diacylglycerol (CDP-DG). The resulting compound reacts with a glycerol 3-phosphate through a CDP-diacylglycerol-glycerol-3-phosphate 3-phosphatidyltransferase resulting in the release of cytidine monophosphate and phosphatidylglycerophosphate (PGP). PGP reacts with phosphatidylglycerophosphatase GEP4 resulting in the release of phosphatidylglycerol (PG). PG reacts with a CDP-DG through a cardiolipin synthase resulting in the release of CL and cytidine monophosphate. Cardiolipin remodelling begins with the removal of an acyl chain to form 1-monolysocardiolipin (1-MLCL) via the lipase Cld1p. This is followed by the enzyme Taz1p transferring an acyl chain from a phospholipid (e.g. phosphatidylcholine) to reform cardiolipin.

Proteins
Glycerol-3-phosphate O-acyltransferase 2 (GPT2, P36148); Glycerol-3-phosphate O-acyltransferase 1 (SCT1, P32784); acyl-CoA:lyso-phospholipid acyltransferase (ALE1, Q08548); Probable 1-acyl-sn-glycerol-3-phosphate acyltransferase (SLC1, P33333); Lipase 4 (TGL4, P36165); Lysophosphatidic acid:oleoyl-CoA acyltransferase 1 (LOA1, Q06508); Lipase 5 (TGL5, Q12043); CDP-diacylglycerol--glycerol-3-phosphate 3-phosphatidyltransferase (PGS1, P25578); Phosphatidate cytidylyltransferase, mitochondrial (TAM41, P53230); Phosphatidylglycerophosphatase GEP4, mitochondrial (GEP4, P38812); Protein UPS1, mitochondrial (UPS1, Q05776); Mitochondrial distribution and morphology protein 34 (MDM34, P53083); Phosphatidate cytidylyltransferase (CDS1, P38221); Mitochondrial distribution and morphology protein 35 (MDM35, O60200); Maintenance of mitochondrial morphology protein 1 (MMM1, P41800); Mitochondrial distribution and morphology protein 10 (MDM10, P18409); Mitochondrial distribution and morphology protein 12 (MDM12, Q92328); Cardiolipin synthase (CMP-forming) (CRD1, Q07560); lipase Cldp1 (CENPK1137D_3078, N1P9W4); transacylase Taz1p (CENPK1137D_1833, N1NWI7)

Metabolites
(2E)-Hexadecenoyl-CoA; 1-MLCL(0:0/16:0/16:0/16:0); 1-palmitoylglycerol 3-phosphate; 2-MLCL(16:0/16:0/16:0/0:0); CDP-DG(14:1(11Z)/14:1(9Z)); CDP-DG(18:1(11Z)/26:1(9Z)); CL(14:1(11Z)/14:1(9Z)/18:1(11Z)/26:1(9Z)); Coenzyme A; Cytidine monophosphate; Cytidine triphosphate; Glycerol 3-phosphate; Glycerone phosphate; Hydrogen Ion; NADP; NADPH; PA(14:1(11Z)/14:1(9Z)); PG(16:0/16:0); PGP(16:0/16:0); Palmityl-CoA; Phosphate; Pyrophosphate; Water

Steps
1. Hydrogen Ion + Glycerone phosphate + NADPH => NADP + Glycerol 3-phosphate
2. (2E)-Hexadecenoyl-CoA + Glycerol 3-phosphate => Coenzyme A + 1-palmitoylglycerol 3-phosphate; enzyme: Glycerol-3-phosphate O-acyltransferase (GPT2, SCT1)
3. Palmityl-CoA + 1-palmitoylglycerol 3-phosphate => Coenzyme A + PA(14:1(11Z)/14:1(9Z)); enzyme: oleoyl-CoA: lysophosphatidate acyltransferase (LOA1, ALE1, TGL4, SLC1, TGL5)
4. Transport: PA(14:1(11Z)/14:1(9Z)) [Mitochondrial Outer Membrane] => PA(14:1(11Z)/14:1(9Z)) [Inner Membrane]; transporter: Ups1/Mdm35p heterodimer (UPS1, MDM35)
5. Transport: PA(14:1(11Z)/14:1(9Z)) [Endoplasmic Reticulum] => PA(14:1(11Z)/14:1(9Z)) [Mitochondrial Outer Membrane]; transporter: ERMES COMPLEX (MMM1, MDM12, MDM10, MDM34)
6. PA(14:1(11Z)/14:1(9Z)) + Cytidine triphosphate + Hydrogen Ion => CDP-DG(14:1(11Z)/14:1(9Z)) + Pyrophosphate; enzyme: Phosphatidate cytidylyltransferase (CDS1, TAM41); EC 2.7.7.41
7. CDP-DG(14:1(11Z)/14:1(9Z)) + Glycerol 3-phosphate => Cytidine monophosphate + PGP(16:0/16:0) + Hydrogen Ion; enzyme: CDP-diacylglycerol--glycerol-3-phosphate 3-phosphatidyltransferase (PGS1); EC 2.7.8.5
8. Water + PGP(16:0/16:0) => PG(16:0/16:0) + Phosphate; enzyme: Phosphatidylglycerophosphatase GEP4, mitochondrial (GEP4); EC 3.1.3.27
9. CDP-DG(18:1(11Z)/26:1(9Z)) + PG(16:0/16:0) => Cytidine monophosphate + Hydrogen Ion + CL(14:1(11Z)/14:1(9Z)/18:1(11Z)/26:1(9Z)); enzyme: Cardiolipin synthase (CMP-forming) (CRD1); EC 2.7.8.41
10. CL(14:1(11Z)/14:1(9Z)/18:1(11Z)/26:1(9Z)) => CL(14:1(11Z)/14:1(9Z)/18:1(11Z)/26:1(9Z)) (the change is not specified)
11. CL(14:1(11Z)/14:1(9Z)/18:1(11Z)/26:1(9Z)) => 1-MLCL(0:0/16:0/16:0/16:0); enzyme: lipase Cldp1 (CENPK1137D_3078)
12. 1-MLCL(0:0/16:0/16:0/16:0) => 2-MLCL(16:0/16:0/16:0/0:0)
13. 2-MLCL(16:0/16:0/16:0/0:0) => 2-MLCL(16:0/16:0/16:0/0:0) (the change is not specified)
14. 2-MLCL(16:0/16:0/16:0/0:0) => CL(14:1(11Z)/14:1(9Z)/18:1(11Z)/26:1(9Z)); enzyme: transacylase Taz1p (CENPK1137D_1833)

References
PMID 8196651, PMID 7961476, PMID 15210723, PMID 7476212, PMID 8789261, PMID 9169874, PMID 11544256, PMID 8196765, PMID 24374639, PMID 7608137, PMID 1332308, PMID 8972579, PMID 8203164

Pathway: Cardiolipin Biosynthesis CL(14:1(11Z)/14:1(9Z)/18:1(11Z)/26:1(9Z)) (SMP0008792, PW009650)